One subsystem of 1261067.4 (emmamglass/bacterialvaginosis_interactions), a genome-scale metabolic model of Gardnerella vaginalis JCP8151A: 4 reactions and 3 genes.
The model file names no subsystems; reactions are grouped by the subsystem or pathway that their identifiers have in BiGG, VMH, KEGG or MetaCyc, so a group may be only a fragment of its pathway.
The model names genes by KEGG entries, such as gvh:HMPREF9231_0304. These are probably homologs, not this organism's own genes.

- Propionyl-CoA + H2CO3 + ATP => D-methylmalonyl-CoA + ADP + Phosphate + H+ in the cytosol. Propionyl-Coa Carboxylase (EC 6.4.1.3), encoded by gvh:HMPREF9231_0304 or gvg:HMPREF0421_21230.
- 2-Oxoglutarate + L-Valine <=> L-Glutamate + 3-Methyl-2-oxobutanoate in the cytosol. Valine Transaminase (EC 2.6.1.42, 2.6.1.6), encoded by gva:HMPREF0424_0858.
- L-Isoleucine + 2-Oxoglutarate <=> 3MOP + L-Glutamate in the cytosol. Isoleucine Transaminase (EC 2.6.1.42), encoded by gva:HMPREF0424_0858.
- L-Leucine + 2-Oxoglutarate <=> 4MOP + L-Glutamate in the cytosol. BRANCHED-CHAINAMINOTRANSFERLEU-RXN (EC 2.6.1.42, 2.6.1.6, 2.6.1.67), encoded by gva:HMPREF0424_0858.

Subsystem: Valine, leucine and isoleucine degradation